trans-caffeate degradation (aerobic) in an organism or community that the file does not name
Subsystem of BF (cumbof/muODE), a genome-scale metabolic model of an organism or community that the file does not name. It holds 6 reactions and 2 genes.

1. 4-Coumarate:CoA ligase (AMP-forming) (rxn01182_c0), EC 6.2.1.12
   ATP + CoA + 4-Coumarate => H+ + AMP + PPi + 4-Coumaroyl-CoA  (cytosol)
   Genes: CR626927_1_4218

2. Caffeate:CoA ligase (AMP-forming) (rxn01427_c0), EC 6.2.1.12
   ATP + CoA + Caffeate => H+ + AMP + PPi + Caffeoyl-CoA  (cytosol)
   Genes: CR626927_1_4218

3. Ferulate:CoA ligase (AMP-forming) (rxn01571_c0), EC 6.2.1.34
   ATP + CoA + Ferulate => H+ + AMP + PPi + Feruloyl-CoA  (cytosol)
   Genes: CR626927_1_4193 or CR626927_1_4218

4. Sinapate:CoA ligase (AMP-forming) (rxn01590_c0), EC 6.2.1.12
   ATP + CoA + Sinapate => H+ + AMP + PPi + Sinapoyl-CoA  (cytosol)
   Genes: CR626927_1_4218

5. trans-Cinnamate:CoA ligase (AMP-forming) (rxn01613_c0), EC 6.2.1.12
   ATP + CoA + (E)-Cinnamate => H+ + AMP + PPi + Cinnamoyl-CoA  (cytosol)
   Genes: CR626927_1_4218

6. 4-coumarate:CoA ligase (AMP-forming) (rxn04437_c0), EC 6.2.1.12
   ATP + CoA + 5-Hydroxyferulate => AMP + PPi + 5-Hydroxyferuloyl-CoA  (cytosol)
   Genes: CR626927_1_4218

Genes: CR626927_1_4218, CR626927_1_4193